Carbon fixation in photosynthetic organisms in Streptococcus agalactiae NEM316
Subsystem of 211110.3 (emmamglass/PATHGENN), a genome-scale metabolic model of Streptococcus agalactiae NEM316. It holds 3 reactions and 6 genes.
The model file names no subsystems; reactions are grouped by the subsystem or pathway that their identifiers have in BiGG, VMH, KEGG or MetaCyc, so a group may be only a fragment of its pathway.
Identifiers like san:gbs0194 are KEGG genes, often of other species, which seem to stand in for this genome's matching genes.

- D-fructose-6-phosphate + Glyceraldehyde3-phosphate <=> D-Erythrose4-phosphate + D-Xylulose5-phosphate in the cytosol. Transketolase, Putative (EC 2.2.1.1), encoded by san:gbs0194 or san:gbs0268 or apv:Apar_0129 or san:gbs0195.
- Glycerone-phosphate + D-Erythrose4-phosphate <=> Sedoheptulose 1,7-bisphosphate in the cytosol. Sedoheptulose 1,7-Bisphosphate D-Glyceraldehyde-3-Phosphate-Lyase (EC 4.1.2.-, 4.1.2.13), encoded by sag:SAG0127.
- 6-O-phosphonato-beta-D-fructofuranose + Phosphate => H2O + Acetylphosphate + D-Erythrose4-phosphate in the cytosol. D-fructose-6-phosphate D-erythrose-4-phosphate-lyase (adding phosphate, acetyl-phosphate-forming) (EC 4.1.2.22), encoded by san:gbs1840.